One subsystem of 1299998.0 (lanl/friendlyNets), a genome-scale metabolic model of Tractidigestivibacter scatoligenes: 13 reactions and 20 genes.
The model file names no subsystems; reactions are grouped by the subsystem or pathway that their identifiers have in BiGG, VMH, KEGG or MetaCyc, so a group may be only a fragment of its pathway.

- H2O + 2 ATP + CO2 + NH3 => Carbamoylphosphate + 2 ADP + Phosphate + 3 H+ in the cytosol. Carbon-dioxide:ammonia ligase (ADP-forming,carbamate-phosphorylating) (EC 6.3.4.16, 6.3.4.16-), encoded by WP_059055736.1.
- O2 + H2O + L-Aspartate => NH3 + H2O2 + Oxaloacetate in the cytosol. L-Aspartic acid:oxygen oxidoreductase (deaminating) (EC 1.4.3.16, 1.4.3.2), encoded by WP_082667341.1.
- 2-Oxoglutarate + L-Aspartate <=> L-Glutamate + Oxaloacetate in the cytosol. L-Aspartate:2-oxoglutarate aminotransferase (EC 2.6.1.1), encoded by WP_059052448.1 or WP_059052448.1 or WP_059054756.1 or WP_059053195.1 or WP_059054748.1.
- 2-Oxoglutarate + L-Alanine <=> Pyruvate + L-Glutamate in the cytosol. L-Alanine:2-oxoglutarate aminotransferase (EC 2.6.1.2), encoded by WP_082667250.1.
- L-Glutamine + D-fructose-6-phosphate <=> L-Glutamate + D-Glucosamine phosphate in the cytosol. L-glutamine:D-fructose-6-phosphate isomerase (deaminating) (EC 2.6.1.16), encoded by WP_059056023.1.
- ATP + NH3 + L-Glutamate => ADP + Phosphate + L-Glutamine + H+ in the cytosol. L-Glutamate:ammonia ligase (ADP-forming) (EC 6.3.1.2), encoded by WP_059055275.1 or WP_059053899.1.
- H2O + L-Glutamine => NH3 + L-Glutamate in the cytosol. L-Glutamine amidohydrolase (EC 3.5.1.2, 3.5.1.38, 6.3.5.4), encoded by WP_059054660.1 or WP_059054662.1 or WP_059056010.1.
- H2O + NADP + L-Glutamate <=> NADPH + NH3 + 2-Oxoglutarate + H+ in the cytosol. L-Glutamate:NADP+ oxidoreductase (deaminating) (EC 1.4.1.3, 1.4.1.4), encoded by WP_059054665.1 or WP_059053878.1 or WP_059053880.1 or WP_059055026.1.
- NADP + 2 L-Glutamate <=> NADPH + 2-Oxoglutarate + L-Glutamine + H+ in the cytosol. L-Glutamate:NADP+ oxidoreductase (transaminating) (EC 1.4.1.13), encoded by (WP_059053880.1 or WP_059055026.1) and WP_059053878.1.
- L-Argininosuccinate <=> L-Arginine + Fumarate in the cytosol. 2-(Nomega-L-arginino)succinate arginine-lyase (fumarate-forming) (EC 4.3.2.1), encoded by WP_059052650.1.
- ATP + L-Aspartate + Citrulline => PPi + AMP + 2 H+ + L-Argininosuccinate in the cytosol. L-Citrulline:L-aspartate ligase (AMP-forming) (EC 6.3.4.5), encoded by WP_032110093.1.
- L-Asparagine + H2O => NH3 + L-Aspartate in the cytosol. L-Asparagine amidohydrolase (EC 3.5.1.1, 3.5.1.38), encoded by WP_059052990.1.
- ATP + NH3 + L-Aspartate => PPi + AMP + 2 H+ + L-Asparagine in the cytosol. L-Aspartate:ammonia ligase (AMP-forming) (EC 6.3.1.1, 6.3.5.4), no gene assigned.

Subsystem: Alanine, aspartate and glutamate metabolism